Arginine and proline metabolism in Clostridium scindens ATCC 35704
Subsystem of EMBL GEMs Clostridium scindens ATCC 35704, a genome-scale metabolic model of Clostridium scindens ATCC 35704. It holds 29 reactions and 22 genes.
The model file names no subsystems; reactions are grouped by the subsystem or pathway that their identifiers have in BiGG, VMH, KEGG or MetaCyc, so a group may be only a fragment of its pathway.

1. Adenosylmethionine decarboxylase (ADMDC), EC 4.1.1.50
   S-Adenosyl-L-methionine + H+ => S-Adenosylmethioninamine + CO2  (cytosol)

2. Spermidine synthase (SPMS), EC 2.5.1.16
   S-Adenosylmethioninamine + Putrescine => 5-Methylthioadenosine + H+ + Spermidine  (cytosol)

3. Methylthioadenosine nucleosidase (MTAN), EC 3.2.2.9
   5-Methylthioadenosine + H2O => 5-Methylthio-D-ribose + Adenine  (cytosol)
   Genes: HDCHBGLK_RS05070 [WP_004607642_1]

4. 5-methylthioribose kinase (MTRK), EC 2.7.1.100
   5-Methylthio-D-ribose + ATP => ADP + H+ + 5-Methylthio-5-deoxy-D-ribose 1-phosphate  (cytosol)
   Genes: mtnK [WP_009248145_1]

5. 5-methylthioribose-1-phosphate isomerase (MTRI), EC 5.3.1.23
   5-Methylthio-5-deoxy-D-ribose 1-phosphate <=> 5-Methylthio-5-deoxy-D-ribulose 1-phosphate  (cytosol)
   Genes: WP_039909711.1

6. 5-Methylthio-5-deoxy-D-ribulose 1-phosphate dehydratase (MDRPD), EC 4.2.1.109
   5-Methylthio-5-deoxy-D-ribulose 1-phosphate => H2O + 2,3-diketo-5-methylthio-1-phosphopentane  (cytosol)

7. 2,3-diketo-5-methylthio-1-phosphopentane degradation reaction (DKMPPD)
   H2O + O2 + 2,3-diketo-5-methylthio-1-phosphopentane => Formate + 2 H+ + Phosphate + 2-keto-4-methylthiobutyrate  (cytosol)

8. 2-keto-4-methylthiobutyrate transamination (UNK3), EC 2.6.1.5, 2.6.1.57
   L-Glutamate + 2-keto-4-methylthiobutyrate => 2-Oxoglutarate + L-Methionine  (cytosol)
   Genes: HDCHBGLK_RS08570 [WP_004608449_1]

9. Acetylornithine transaminase (ACOTA), EC 2.6.1.11
   N2-Acetyl-L-ornithine + 2-Oxoglutarate <=> N-Acetyl-L-glutamate 5-semialdehyde + L-Glutamate  (cytosol)
   Genes: HDCHBGLK_RS11635 [WP_004607003_1]

10. N-acetyl-g-glutamyl-phosphate reductase (AGPR), EC 1.2.1.38
   N-Acetyl-L-glutamate 5-semialdehyde + NADP+ + Phosphate <=> N-Acetyl-L-glutamyl 5-phosphate + H+ + NADPH  (cytosol)
   Genes: argC [WP_004607007_1]

11. N-acetylglutamate synthase (ACGS), EC 2.3.1.1
   Acetyl-CoA + L-Glutamate => N-Acetyl-L-glutamate + CoA + H+  (cytosol)
   Genes: argJ [WP_009248103_1]

12. Acetylglutamate kinase (ACGK), EC 2.7.2.8
   N-Acetyl-L-glutamate + ATP => N-Acetyl-L-glutamyl 5-phosphate + ADP  (cytosol)
   Genes: argB [WP_009248102_1]

13. Glutamate 5-kinase (GLU5K), EC 2.7.2.11
   ATP + L-Glutamate => ADP + L-Glutamate 5-phosphate  (cytosol)
   Genes: proB [WP_004607009_1]

14. Glutamate-5-semialdehyde dehydrogenase (G5SD), EC 1.2.1.41
   L-Glutamate 5-phosphate + H+ + NADPH => L-Glutamate 5-semialdehyde + NADP+ + Phosphate  (cytosol)
   Genes: HDCHBGLK_RS11610 [WP_004607008_1]

15. L-glutamate 5-semialdehyde dehydratase (spontaneous) (G5SADs)
   L-Glutamate 5-semialdehyde => 1-Pyrroline-5-carboxylate + H+ + H2O  (cytosol)
   Genes: none (spontaneous)

16. Pyrroline-5-carboxylate reductase (P5CR), EC 1.5.1.2
   1-Pyrroline-5-carboxylate + 2 H+ + NADPH => NADP+ + L-Proline  (cytosol)
   Genes: proC [WP_004606587_1] or proC [WP_009248793_1]

17. Pyrroline-5-carboxylate reductase(nadh) (P5CRx), EC 1.5.99.8
   1-Pyrroline-5-carboxylate + 2 H+ + NADH => NAD+ + L-Proline  (cytosol)
   Genes: proC [WP_004606587_1] or proC [WP_009248793_1]

18. Ornithine transaminase (ORNTA), EC 2.6.1.13
   2-Oxoglutarate + Ornithine => L-Glutamate + L-Glutamate 5-semialdehyde  (cytosol)
   Genes: HDCHBGLK_RS11635 [WP_004607003_1]

19. Putrescine Transaminase (PTRCTA), EC 2.6.1.82
   2-Oxoglutarate + Putrescine => 4-Aminobutanal + L-Glutamate  (cytosol)

20. Aminobutyraldehyde dehydrogenase (ABUTD), EC 1.2.1.3
   4-Aminobutanal + H2O + NAD+ => 4-Aminobutanoate + 2 H+ + NADH  (cytosol)
   Genes: HDCHBGLK_RS11460 [WP_004607041_1]

21. Aminopeptidase (pro-gly) (AMPTASEPG)
   H2O + L-Prolinylglycine => Glycine + L-Proline  (cytosol)
   Genes: HDCHBGLK_RS15510 [WP_004606008_1]

22. Carbamoyl-phosphate synthase (glutamine-hydrolysing) (CBPS), EC 6.3.5.5
   2 ATP + L-Glutamine + H2O + Bicarbonate => 2 ADP + Carbamoyl phosphate + L-Glutamate + 2 H+ + Phosphate  (cytosol)
   Genes: HDCHBGLK_RS13895 [WP_009249003_1] or (carB [WP_004607186_1] and HDCHBGLK_RS13895 [WP_009249003_1])

23. Ornithine carbamoyltransferase (OCBT), EC 2.1.3.3
   Carbamoyl phosphate + Ornithine <=> L-Citrulline + H+ + Phosphate  (cytosol)
   Genes: argF [WP_004606507_1] or ygeW [WP_004607733_1]

24. Argininosuccinate synthase (ARGSS), EC 6.3.4.5
   L-Aspartate + ATP + L-Citrulline => AMP + N(omega)-(L-Arginino)succinate + H+ + Diphosphate  (cytosol)
   Genes: mnmA [WP_004606766_1] or HDCHBGLK_RS11590 [WP_004607013_1]

25. Argininosuccinate lyase (ARGSL), EC 4.3.2.1
   N(omega)-(L-Arginino)succinate <=> L-Arginine + Fumarate  (cytosol)
   Genes: argH [WP_004606702_1]

26. Arginine decarboxylase (ARGDC), EC 4.1.1.19
   L-Arginine + H+ => Agmatine + CO2  (cytosol)
   Genes: HDCHBGLK_RS05055 [WP_004607645_1]

27. Agmatinase (AGMT), EC 3.5.3.11
   Agmatine + H2O => Putrescine + Urea  (cytosol)

28. Ornithine Decarboxylase (ORNDC), EC 4.1.1.17
   H+ + Ornithine => CO2 + Putrescine  (cytosol)
   Genes: HDCHBGLK_RS05055 [WP_004607645_1]

29. Succinate-semialdehyde dehydrogenase (NAD) (SSALx), EC 1.2.1.24
   H2O + NAD+ + Succinic semialdehyde => 2 H+ + NADH + Succinate  (cytosol)
   Genes: garR [WP_009249311_1]